SRR9206150.asm1 (Gibbons-Lab/2021_microbiome_course_data): 4 hydroxyphenylacetate catabolism
Organism: an organism or community that the file does not name
5 reactions and 1 gene.
The model file names no subsystems; reactions are grouped by the subsystem or pathway that their identifiers have in BiGG, VMH, KEGG or MetaCyc, so a group may be only a fragment of its pathway.

1. 4 hydroxyphenylacetate 3 monooxygenase FADH2 (4HOXPACMOF), EC 1.14.14.9
   4-Hydroxyphenylacetate + Flavin adenine dinucleotide reduced + O2 -> 3-4-Dihydroxyphenylacetate + Flavin adenine dinucleotide oxidized + H2O  (cytosol)
   MetaNetX MNXR95018

2. 3 4 dihydroxyphenylacetate 2 3 dioxygenase (DHPDO), EC 1.13.11.15
   3-4-Dihydroxyphenylacetate + O2 -> 2-Hydroxy-5-carboxymethylmuconate-Semialdehyde + H+  (cytosol)
   Rhea 15633, 15634; KEGG R03303; MetaNetX MNXR94835

3. 4 carboxy 2 hydroxymuconate 6 semialdehyde dehydrogenase (CMCMSAD), EC 1.1.1.312, 1.2.1.60
   2-Hydroxy-5-carboxymethylmuconate-Semialdehyde + H2O + Nicotinamide adenine dinucleotide -> 5-Carboxymethyl-2-hydroxymuconate + 2 H+ + Nicotinamide adenine dinucleotide - reduced  (cytosol)
   Rhea 15681, 15682; KEGG R04418; MetaNetX MNXR94997

4. 5 carboxymethyl 2 hydroxymuconate delta isomerase (CMHMI), EC 5.3.3.10
   5-Carboxymethyl-2-hydroxymuconate -> 5-Carboxy-2-oxohept-3-enedioate  (cytosol)
   KEGG R04379; MetaNetX MNXR142618

5. 5 carboxy 2 oxohept 3 enedioate decarboxylation (OPTCCL)
   5-Carboxy-2-oxohept-3-enedioate + H+ -> 2-Hydroxyhepta-2-4-dienedioate + CO2  (cytosol)
   Genes: k141_29_51
   MetaNetX MNXR142617